Path2Models BMID000000142599: Pyrimidine metabolism
Organism: Gluconacetobacter diazotrophicus (strain ATCC 49037 / DSM 5601 / PAl5)
63 reactions and 69 genes.
The model assigns no subsystems; reactions are grouped by the KEGG pathway of their KEGG reaction, so a group may be only a fragment of its pathway. Arrows are two-way because the pipeline did not curate directions.

1. ATP:UMP phosphotransferase (MNXR56029_i), EC 2.7.4.14, 2.7.4.22, 2.7.4.25, 2.7.4.4
   UDP + ADP <=> ATP + UMP(2-)  (intracellular)
   Genes: pyrH [Gdia_0371] or cmk [Gdia_2916] or MetaCyc_GJPS_2190_MONOMER or MetaCyc_GJPS_3520_MONOMER

2. UMP:diphosphate phospho-alpha-D-ribosyltransferase (MNXR56037_i), EC 2.4.2.9
   uracil + 5-phosphoribosyl diphosphate <=> diphosphate(3-) + UMP(2-)  (intracellular)
   Genes: upp [Gdia_3025] or MetaCyc_GJPS_3404_MONOMER

3. Orotidine-5'-phosphate:diphosphate phospho-alpha-D-ribosyl-transferase (MNXR55810_i), EC 2.4.2.10
   orotate + 5-phosphoribosyl diphosphate <=> diphosphate(3-) + orotidine 5'-phosphate(3-)  (intracellular)
   Genes: GDIA_RS00290 [Gdia_0056] or MetaCyc_GJPS_1862_MONOMER

4. orotidine-5'-phosphate carboxy-lyase (UMP-forming) (MNXR3967_i), EC 4.1.1.23
   H(+) + orotidine 5'-phosphate(3-) <=> CO(2) + UMP(2-)  (intracellular)
   Genes: pyrF [Gdia_2036] or MetaCyc_GJPS_1352_MONOMER

5. N-Carbamoyl-beta-alanine amidohydrolase (MNXR5290_i), EC 3.5.1.6
   2 H(+) + H2O + N-carbamoyl-beta-alaninate <=> CO(2) + beta-alanine zwitterion + NH4(+)  (intracellular)

6. CTP aminohydrolase (MNXR1476_i), EC 3.5.4.13
   H(+) + H2O + CTP(3-) <=> UTP (3-) + NH4(+)  (intracellular)
   Genes: dcd [Gdia_2143]

7. UTP:ammonia ligase (ADP-forming) (MNXR1317_i), EC 6.3.4.2
   2 H(+) + CTP(3-) + ADP + phosphate <=> UTP (3-) + NH4(+) + ATP  (intracellular)
   Genes: GDIA_RS00785 [Gdia_0152]

8. Cytidine aminohydrolase (MNXR1374_i), EC 3.5.4.5
   H(+) + H2O + cytidine <=> NH4(+) + uridine  (intracellular)
   Genes: GDIA_RS16985 [Gdia_3376] or MetaCyc_GJPS_1324_MONOMER or MetaCyc_GJPS_1449_MONOMER or MetaCyc_GJPS_3021_MONOMER

9. Cytosine aminohydrolase (MNXR1306_i), EC 3.5.4.1
   H(+) + H2O + cytosine <=> NH4(+) + uracil  (intracellular)
   Genes: GDIA_RS12690 [Gdia_2518]

10. dCTP aminohydrolase (MNXR1475_i), EC 3.5.4.13, 3.5.4.14
   H(+) + H2O + dCTP(3-) <=> NH4(+) + dUTP(3-)  (intracellular)
   Genes: dcd [Gdia_2143] or MetaCyc_GJPS_1467_MONOMER

11. dUTP nucleotidohydrolase (MNXR1816_i), EC 3.6.1.19, 3.6.1.23
   H2O + dUTP(3-) <=> H(+) + diphosphate(3-) + dUMP  (intracellular)
   Genes: dut [Gdia_3547] or rdgB [Gdia_2081] or MetaCyc_GJPS_1800_MONOMER

12. 5,10-methylenetetrahydrofolate,NADPH:dUMP C-methyltransferase (MNXR16754_i), EC 2.1.1.148
   H(+) + (6R)-5,10-methylenetetrahydrofolate + dUMP + NADPH <=> dTMP + NADP(+) + (6S)-5,6,7,8-tetrahydrofolate  (intracellular)
   Genes: thyX [Gdia_1151] or MetaCyc_GJPS_879_MONOMER

13. ATP:dTMP phosphotransferase (MNXR55303_i), EC 2.7.4.12, 2.7.4.9
   dTDP + ADP <=> dTMP + ATP  (intracellular)
   Genes: tmk [Gdia_0027] or MetaCyc_GJPS_1832_MONOMER

14. 5,10-Methylenetetrahydrofolate:dUMP C-methyltransferase (MNXR5095_i), EC 2.1.1.45
   (6R)-5,10-methylenetetrahydrofolate + dUMP <=> dTMP + dihydrofolate(2-)  (intracellular)

15. ATP:thymidine 5'-phosphotransferase (MNXR5091_i), EC 2.7.1.21
   H(+) + dTMP + ADP <=> ATP + thymidine  (intracellular)

16. thymidine:phosphate deoxy-alpha-D-ribosyltransferase (MNXR5093_i), EC 2.4.2.2, 2.4.2.4
   thymidine + phosphate <=> thymine + 2-deoxy-alpha-D-ribose 1-phosphate(2-)  (intracellular)

17. 5-Methylcytosine aminohydrolase (MNXR9867_i), EC 3.5.4.1
   H(+) + H2O + 5-methylcytosine <=> NH4(+) + thymine  (intracellular)
   Genes: GDIA_RS12690 [Gdia_2518]

18. Deoxycytidine aminohydrolase (MNXR1478_i), EC 3.5.4.14, 3.5.4.5
   H(+) + H2O + 2'-deoxycytidine <=> NH4(+) + 2'-deoxyuridine  (intracellular)
   Genes: GDIA_RS16985 [Gdia_3376]

19. 5,6-Dihydrothymine:NADP+ oxidoreductase (MNXR1811_i), EC 1.3.1.2
   H(+) + thymine + NADPH <=> NADP(+) + 5,6-dihydrothymine  (intracellular)
   Genes: MetaCyc_GJPS_1527_MONOMER

20. 5,6-Dihydrothymine amidohydrolase (MNXR55230_i), EC 3.5.2.2
   H2O + 5,6-dihydrothymine <=> H(+) + 3-ureido-isobutyrate  (intracellular)
   Genes: hydA [Gdia_0227] or hydA [Gdia_0931] or MetaCyc_GJPS_2758_MONOMER

21. 5,6-Dihydrothymine:NAD+ oxidoreductase (MNXR9422_i), EC 1.3.1.1
   H(+) + NADH(2-) + thymine <=> 5,6-dihydrothymine + NAD(+)  (intracellular)
   Genes: MetaCyc_GJPS_1527_MONOMER

22. (S)-dihydroorotate:NAD+ oxidoreductase (MNXR5700_i), EC 1.3.1.14, 1.3.3.2, 1.3.99.11
   H(+) + NADH(2-) + orotate <=> (S)-dihydroorotate + NAD(+)  (intracellular)
   Genes: GDIA_RS05760 [Gdia_1157] or MetaCyc_GJPS_873_MONOMER

23. (S)-dihydroorotate amidohydrolase (MNXR1576_i), EC 3.5.2.3
   H2O + (S)-dihydroorotate <=> H(+) + N-carbamoyl-L-aspartate(2-)  (intracellular)
   Genes: GDIA_RS08230 [Gdia_1642] or GDIA_RS15545 [Gdia_3102] or MetaCyc_GJPS_48_MONOMER or MetaCyc_GJPS_3322_MONOMER

24. carbamoyl-phosphate:L-aspartate carbamoyltransferase (MNXR856_i), EC 2.1.3.2
   H(+) + N-carbamoyl-L-aspartate(2-) + phosphate <=> carbamoyl phosphate(2-) + L-aspartate(1-)  (intracellular)
   Genes: GDIA_RS08225 [Gdia_1641] or MetaCyc_GJPS_49_MONOMER

25. hydrogen-carbonate:L-glutamine amido-ligase (ADP-forming, carbamate-phosphorylating) (MNXR33037_i), EC 6.3.5.5
   H2O + 2 ATP + L-glutamine zwitterion + bicarbonate <=> 2 H(+) + carbamoyl phosphate(2-) + 2 ADP + L-glutamate + phosphate  (intracellular)
   Genes: carB [Gdia_3031] or carA [Gdia_3032] or MetaCyc_GJPS_3397_MONOMER or MetaCyc_GJPS_3398_MONOMER

26. UTP:L-glutamine amido-ligase (ADP-forming) (MNXR32700_i), EC 6.3.4.2
   2 H(+) + CTP(3-) + ADP + L-glutamate + phosphate <=> UTP (3-) + H2O + ATP + L-glutamine zwitterion  (intracellular)
   Genes: GDIA_RS00785 [Gdia_0152] or MetaCyc_GJPS_1967_MONOMER

27. UTP:RNA uridylyltransferase (MNXR59158_i), EC 2.7.7.48, 2.7.7.52, 2.7.7.6
   diphosphate(3-) + A 3'-phosphopolynucleotide <=> UTP (3-) + A 3'-phosphopolynucleotide  (intracellular)
   Genes: rpoZ [Gdia_0377] or rpoB [Gdia_2960] or rpoC [Gdia_2961] or GDIA_RS14995 [Gdia_2990]

28. polyribonucleotide:phosphate uridylyltransferase (MNXR59153_i), EC 2.7.7.8
   UDP + A 3'-phosphopolynucleotide <=> A 3'-phosphopolynucleotide + phosphate  (intracellular)
   Genes: pnp [Gdia_2075]

29. CTP:RNA cytidylyltransferase (DNA-directed) (MNXR59157_i), EC 2.7.7.48, 2.7.7.6
   A 3'-phosphopolynucleotide + CTP(3-) <=> diphosphate(3-) + A 3'-phosphopolynucleotide  (intracellular)
   Genes: rpoZ [Gdia_0377] or rpoB [Gdia_2960] or rpoC [Gdia_2961] or GDIA_RS14995 [Gdia_2990]

30. polyribonucleotide:phosphate cytidylyltransferase (MNXR59155_i), EC 2.7.7.8
   CDP + A 3'-phosphopolynucleotide <=> A 3'-phosphopolynucleotide + phosphate  (intracellular)
   Genes: pnp [Gdia_2075]

31. Deoxycytidine triphosphate:DNA deoxynucleotidyltransferase (DNA-directed) (MNXR14584_i), EC 2.7.7.7
   diphosphate(3-) + DNA <=> dCTP(3-) + DNA  (intracellular)
   Genes: dnaN [Gdia_0002] or GDIA_RS00150 [Gdia_0028] or holA [Gdia_0639] or polA [Gdia_2846] or GDIA_RS14600 [Gdia_2909] or GDIA_RS15305 [Gdia_3053] or dnaE [Gdia_3346] or dnaQ [Gdia_3386]

32. ATP:dCDP phosphotransferase (MNXR55764_i), EC 2.7.4.6
   H(+) + ATP + dCDP <=> dCTP(3-) + ADP  (intracellular)
   Genes: ndk [Gdia_0237] or MetaCyc_GJPS_2051_MONOMER

33. deoxythymidine triphosphate:DNA deoxynucleotidyltransferase (DNA-directed) (MNXR14585_i), EC 2.7.7.7
   diphosphate(3-) + DNA <=> dTTP(3-) + DNA  (intracellular)
   Genes: dnaN [Gdia_0002] or GDIA_RS00150 [Gdia_0028] or holA [Gdia_0639] or polA [Gdia_2846] or GDIA_RS14600 [Gdia_2909] or GDIA_RS15305 [Gdia_3053] or dnaE [Gdia_3346] or dnaQ [Gdia_3386]

34. ATP:dTDP phosphotransferase (MNXR55761_i), EC 2.7.4.6
   H(+) + dTDP + ATP <=> dTTP(3-) + ADP  (intracellular)
   Genes: ndk [Gdia_0237]

35. Uridine triphosphate pyrophosphohydrolase (MNXR3903_i), EC 3.1.3.31, 3.1.4.1, 3.6.1.19, 3.6.1.23, 3.6.1.8, 3.6.1.9
   H(+) + diphosphate(3-) + UMP(2-) <=> UTP (3-) + H2O  (intracellular)
   Genes: mazG [Gdia_0479] or rdgB [Gdia_2081]

36. ATP:UDP phosphotransferase (MNXR55759_i), EC 2.7.4.6
   H(+) + UDP + ATP <=> UTP (3-) + ADP  (intracellular)
   Genes: ndk [Gdia_0237] or MetaCyc_GJPS_2051_MONOMER

37. UTP phosphohydrolase (MNXR55756_i), EC 3.1.3.31, 3.1.3.8, 3.6.1.15, 3.6.1.28, 3.6.1.3, 3.6.1.39, 3.6.1.5, 3.6.1.6, 3.6.1.9, 3.6.3.44, 3.6.4.1, 3.6.4.12, 3.6.4.13, 3.6.4.2, 3.6.4.8, 3.6.4.9
   H(+) + H(+) + UDP + phosphate <=> UTP (3-) + H2O  (intracellular)

38. CTP diphosphohydrolase (diphosphate-forming) (MNXR3899_i), EC 3.6.1.-, 3.6.1.19, 3.6.1.8
   H2O + CTP(3-) <=> H(+) + diphosphate(3-) + CMP  (intracellular)
   Genes: mazG [Gdia_0479]

39. (S)-dihydroorotate:fumarate oxidoreductase (MNXR9364_i), EC 1.3.98.1
   orotate + succinate(2-) <=> (S)-dihydroorotate + fumarate(2-)  (intracellular)
   Genes: GDIA_RS05760 [Gdia_1157] or MetaCyc_GJPS_873_MONOMER

40. (S)-dihydroorotate:quinone oxidoreductase (MNXR59294_i), EC 1.3.5.2
   orotate + a quinol <=> a quinone + (S)-dihydroorotate  (intracellular)
   Genes: GDIA_RS05760 [Gdia_1157]

41. 5,6-Dihydrouracil:NAD+ oxidoreductase (MNXR5810_i), EC 1.3.1.1
   H(+) + NADH(2-) + uracil <=> 5,6-dihydrouracil + NAD(+)  (intracellular)
   Genes: MetaCyc_GJPS_1527_MONOMER

42. 5,6-Dihydrouracil amidohydrolase (MNXR1580_i), EC 3.5.2.2
   H2O + 5,6-dihydrouracil <=> H(+) + N-carbamoyl-beta-alaninate  (intracellular)
   Genes: hydA [Gdia_0227] or hydA [Gdia_0931] or MetaCyc_GJPS_2758_MONOMER

43. 5,6-Dihydrouracil:NADP+ oxidoreductase (MNXR1810_i), EC 1.3.1.1, 1.3.1.2
   H(+) + uracil + NADPH <=> NADP(+) + 5,6-dihydrouracil  (intracellular)

44. NADPH:oxidized-thioredoxin oxidoreductase (MNXR5117_i), EC 1.6.4.5, 1.8.1.9
   H(+) + thioredoxin disulfide + NADPH <=> thioredoxin + NADP(+)  (intracellular)
   Genes: GDIA_RS06470 [Gdia_1299] or trxB [Gdia_3203] or MetaCyc_GJPS_721_MONOMER or MetaCyc_GJPS_3209_MONOMER

45. 3-hydroxypropionate:NADP+ oxidoreductase (MNXR8993_i), EC 1.1.1.-, 1.1.1.298
   H(+) + 3-oxopropanoate + NADPH <=> NADP(+) + 3-hydroxypropanoate  (intracellular)
   Genes: GDIA_RS10560 [Gdia_2096]

46. 2'-Deoxyuridine 5'-diphosphate:oxidized-thioredoxin 2'-oxidoreductase (MNXR55892_i), EC 1.17.4.1
   thioredoxin + UDP <=> thioredoxin disulfide + H2O + dUDP  (intracellular)
   Genes: GDIA_RS00265 [Gdia_0051] or GDIA_RS00270 [Gdia_0052]

47. ATP:dUDP phosphotransferase (MNXR55763_i), EC 2.7.4.6
   H(+) + ATP + dUDP <=> dUTP(3-) + ADP  (intracellular)
   Genes: ndk [Gdia_0237] or MetaCyc_GJPS_2051_MONOMER

48. ATP:dUMP phosphotransferase (MNXR56041_i), EC 2.7.4.14, 2.7.4.22, 2.7.4.25, 2.7.4.4, 2.7.4.9, 2.7.4.-
   dUDP + ADP <=> dUMP + ATP  (intracellular)
   Genes: tmk [Gdia_0027]

49. 2'-Deoxycytidine diphosphate:oxidized-thioredoxin 2'-oxidoreductase (MNXR55890_i), EC 1.17.4.1
   thioredoxin + CDP <=> thioredoxin disulfide + H2O + dCDP  (intracellular)
   Genes: GDIA_RS00265 [Gdia_0051] or GDIA_RS00270 [Gdia_0052] or MetaCyc_GJPS_1857_MONOMER or MetaCyc_GJPS_1858_MONOMER

50. ATP:dCMP phosphotransferase (MNXR55188_i), EC 2.7.4.14, 2.7.4.25, 2.7.4.-
   dCDP + ADP <=> dCMP(2-) + ATP  (intracellular)
   Genes: cmk [Gdia_2916] or MetaCyc_GJPS_3520_MONOMER

51. dCDP nucleotidohydrolase (MNXR55753_i), EC 3.6.1.12, 3.6.1.15, 3.6.1.19, 3.6.1.6, 3.6.1.9
   H2O + dCDP <=> H(+) + dCMP(2-) + phosphate  (intracellular)
   Genes: cmk [Gdia_2916]

52. Uridine:phosphate alpha-D-ribosyltransferase (MNXR4548_i), EC 2.4.2.2, 2.4.2.3
   uridine + phosphate <=> uracil + alpha-D-ribose 1-phosphate(2-)  (intracellular)
   Genes: GDIA_RS04485 [Gdia_0910] or MetaCyc_GJPS_2737_MONOMER

53. uracil,FMNH2:oxygen oxidoreductase (uracil hydroxylating, ring-opening) (MNXR61268_i), EC 1.14.99.46
   H(+) + (Z)-3-ureidoacrylate peracid + flavin mononucleotide <=> uracil + FMNH2 + dioxygen  (intracellular)
   Genes: GDIA_RS09860 [Gdia_1955]

54. GTP:uridine 5'-phosphotransferase (MNXR56043_i), EC 2.7.1.48
   H(+) + uridine + GTP <=> H(+) + GDP(2-) + UMP(2-)  (intracellular)

55. GTP:cytidine 5'-phosphotransferase (MNXR55181_i), EC 2.7.1.-, 2.7.1.48
   H(+) + cytidine + GTP <=> H(+) + GDP(2-) + CMP  (intracellular)

56. UDP-glucose glucophosphohydrolase (MNXR39729_i), EC 3.6.1.45, 3.6.1.8, 3.6.1.9
   H2O + UDP-D-glucose(2-) <=> 2 H(+) + UMP(2-) + alpha-D-glucose 1-phosphate(2-)  (intracellular)
   Genes: mazG [Gdia_0479]

57. ATP:uridine 5'-phosphotransferase (MNXR5306_i), EC 2.7.1.48
   H(+) + ADP + UMP(2-) <=> uridine + ATP  (intracellular)

58. UDP phosphohydrolase (MNXR55754_i), EC 3.1.3.31, 3.6.1.15, 3.6.1.22, 3.6.1.42, 3.6.1.5, 3.6.1.6, 3.6.1.9, 3.6.4.9
   UDP + H2O <=> H(+) + UMP(2-) + phosphate  (intracellular)

59. ATP:cytidine 5'-phosphotransferase (MNXR1376_i), EC 2.7.1.-, 2.7.1.48, 2.7.1.76
   H(+) + CMP + ADP <=> ATP + cytidine  (intracellular)

60. ATP:CDP phosphotransferase (MNXR55760_i), EC 2.7.4.3, 2.7.4.6
   H(+) + CDP + ATP <=> CTP(3-) + ADP  (intracellular)
   Genes: ndk [Gdia_0237] or MetaCyc_GJPS_2051_MONOMER

61. CTP phosphohydrolase (MNXR55788_i), EC 3.1.3.2, 3.1.3.8, 3.1.4.16, 3.1.4.37, 3.6.1.15, 3.6.1.28, 3.6.1.3, 3.6.1.5, 3.6.1.6, 3.6.1.9, 3.6.3.44, 3.6.4.1, 3.6.4.12, 3.6.4.13, 3.6.4.2, 3.6.4.8, 3.6.4.9
   H2O + CTP(3-) <=> H(+) + CDP + phosphate  (intracellular)

62. ATP:CMP phosphotransferase (MNXR55182_i), EC 2.7.4.14, 2.7.4.25, 2.7.4.3
   CDP + ADP <=> ATP + CMP  (intracellular)
   Genes: cmk [Gdia_2916] or MetaCyc_GJPS_3520_MONOMER

63. CDP phosphohydrolase (MNXR59079_i), EC 3.1.3.2, 3.1.3.31, 3.1.4.16, 3.1.4.37, 3.6.1.15, 3.6.1.5, 3.6.1.6, 3.6.1.9, 3.6.4.9
   H2O + CDP <=> H(+) + CMP + phosphate  (intracellular)

Genes: GDIA_RS00265, GDIA_RS00270, pyrH, cmk, MetaCyc_GJPS_2190_MONOMER, MetaCyc_GJPS_3520_MONOMER, thyX, MetaCyc_GJPS_879_MONOMER, carB, carA, MetaCyc_GJPS_3397_MONOMER, MetaCyc_GJPS_3398_MONOMER, GDIA_RS08225, MetaCyc_GJPS_49_MONOMER, GDIA_RS08230, GDIA_RS15545, MetaCyc_GJPS_48_MONOMER, MetaCyc_GJPS_3322_MONOMER, GDIA_RS05760, MetaCyc_GJPS_873_MONOMER, GDIA_RS00290, MetaCyc_GJPS_1862_MONOMER, pnp, rpoZ, rpoB, rpoC, GDIA_RS14995, ndk, MetaCyc_GJPS_2051_MONOMER, dcd, GDIA_RS00785, MetaCyc_GJPS_1967_MONOMER, upp, MetaCyc_GJPS_3404_MONOMER, GDIA_RS04485, MetaCyc_GJPS_2737_MONOMER, hydA, MetaCyc_GJPS_2758_MONOMER, GDIA_RS16985, MetaCyc_GJPS_1324_MONOMER, MetaCyc_GJPS_1449_MONOMER, MetaCyc_GJPS_3021_MONOMER, GDIA_RS12690, GDIA_RS06470, trxB, MetaCyc_GJPS_721_MONOMER, MetaCyc_GJPS_3209_MONOMER, MetaCyc_GJPS_1857_MONOMER, MetaCyc_GJPS_1858_MONOMER, MetaCyc_GJPS_1467_MONOMER, dnaN, GDIA_RS00150, holA, polA, GDIA_RS14600, GDIA_RS15305, dnaE, dnaQ, dut, rdgB, MetaCyc_GJPS_1800_MONOMER, tmk, MetaCyc_GJPS_1832_MONOMER, pyrF, MetaCyc_GJPS_1352_MONOMER, mazG, GDIA_RS09860, GDIA_RS10560, MetaCyc_GJPS_1527_MONOMER